One subsystem of Path2Models BMID000000140491, a genome-scale metabolic model of Streptococcus pneumoniae serotype 2 (strain D39 / NCTC 7466): 2 reactions and 4 genes.
The model assigns no subsystems; reactions are grouped by the KEGG pathway of their KEGG reaction, so a group may be only a fragment of its pathway. Arrows are two-way because the pipeline did not curate directions.

reaction | equation | compartment | EC | gene rule | PMID
1-hydroxymethylnaphthalene:NAD+ oxidoreductase | H(+) + NADH(2-) + 1-naphthaldehyde <=> (1-naphthyl)methanol + NAD(+) | intracellular | 1.1.1.1 | SPD_0265 or SPD_1636 or SPD_1834 or SPD_1865 | -
(2-naphthyl)methanol:NAD+ oxidoreductase | H(+) + NADH(2-) + 2-naphthaldehyde <=> (2-naphthyl)methanol + NAD(+) | intracellular | 1.1.1.1, 1.1.1.90 | SPD_0265 or SPD_1636 or SPD_1834 or SPD_1865 | -

Subsystem: Naphthalene degradation